Galactose metabolism in an organism or community that the file does not name
Subsystem of Turicibacter_0 (cgj-tang/MAMBO_MCMC_run), a genome-scale metabolic model of an organism or community that the file does not name. It holds 9 reactions and 12 genes.
The model file names no subsystems; reactions are grouped by the subsystem or pathway that their identifiers have in BiGG, VMH, KEGG or MetaCyc, so a group may be only a fragment of its pathway.

1. ATP:D-tagatose-6-phosphate 1-phosphotransferase, EC 2.7.1.11, 2.7.1.144, 2.7.1.56
   ATP + D-Tagatose 6-phosphate <-> ADP + D-Tagatose 1,6-biphosphate  (cytosol_0)
   Genes: (kb|g.3046.peg.1861) or (unknown gene and ((kb|g.3046.peg.1636) or (kb|g.3046.peg.616)))

2. UDPglucose 4-epimerase, EC 5.1.3.2
   UDP-glucose <-> UDP-galactose  (cytosol_0)
   Genes: (kb|g.3046.peg.378) or (kb|g.3046.peg.562) or (kb|g.3046.peg.30)

3. UTP:alpha-D-hexose-1-phosphate uridylyltransferase, EC 2.7.7.10
   UTP + D-Galactose 1-phosphate <-> PPi + UDP-galactose  (cytosol_0)
   Genes: kb|g.3046.peg.459

4. rxn03838, EC 3.2.1.22
   H2O + Manninotriose -> Galactose + Melibiose  (cytosol_0)
   Genes: (kb|g.3046.peg.848) or (kb|g.3046.peg.226) or (kb|g.3046.peg.2121)

5. ATP:D-galactose 1-phosphotransferase, EC 2.7.1.6
   ATP + Galactose <-> ADP + D-Galactose 1-phosphate  (cytosol_0)
   Genes: kb|g.3046.peg.343

6. alpha-D-Glucoside glucohydrolase, EC 3.2.1.22
   H2O + Melibiose <-> D-Glucose + Galactose  (cytosol_0)
   Genes: (kb|g.3046.peg.848) or (kb|g.3046.peg.226) or (kb|g.3046.peg.2121)

7. a-galactosidase (stachyose), EC 3.2.1.22
   H2O + Stachyose -> Galactose + Melitose  (cytosol_0)
   Genes: (kb|g.3046.peg.848) or (kb|g.3046.peg.226) or (kb|g.3046.peg.2121)

8. Raffinose galactohydrolase, EC 3.2.1.22
   H2O + Melitose -> Sucrose + Galactose  (cytosol_0)
   Genes: (kb|g.3046.peg.848) or (kb|g.3046.peg.226) or (kb|g.3046.peg.2121)

9. alpha-D-Glucoside glucohydrolase, EC 3.2.1.10, 3.2.1.20, 3.2.1.48
   H2O + Sucrose -> D-Glucose + D-Fructose  (cytosol_0)
   Genes: kb|g.3046.peg.1422

Genes: kb|g.3046.peg.459, kb|g.3046.peg.343, kb|g.3046.peg.1861, kb|g.3046.peg.1636, kb|g.3046.peg.616, kb|g.3046.peg.848, kb|g.3046.peg.226, kb|g.3046.peg.2121, kb|g.3046.peg.1422, kb|g.3046.peg.378, kb|g.3046.peg.562, kb|g.3046.peg.30